Glycerophospholipid metabolism in Gemmiger sp. An50
Subsystem of 1965639.0 (lanl/friendlyNets), a genome-scale metabolic model of Gemmiger sp. An50. It holds 5 reactions and 2 genes.
The model file names no subsystems; reactions are grouped by the subsystem or pathway that their identifiers have in BiGG, VMH, KEGG or MetaCyc, so a group may be only a fragment of its pathway.

- Glycerophosphocholine + H2O → Choline + H+ + Glycerol-3-phosphate in the cytosol. sn-Glycero-3-phosphocholine glycerophosphohydrolase (EC 3.1.4.2, 3.1.4.46), encoded by WP_087180611.1.
- NADP + Glycerol-3-phosphate ⇌ Glycerone-phosphate + NADPH + H+ in the cytosol. sn-Glycerol-3-phosphate:NADP+ 2-oxidoreductase (EC 1.1.1.94), encoded by WP_087182392.1.
- NAD + Glycerol-3-phosphate ⇌ NADH + H+ + Glycerone-phosphate in the cytosol. sn-Glycerol-3-phosphate:NAD+ 2-oxidoreductase (EC 1.1.1.8, 1.1.1.94), encoded by WP_087182392.1.
- CTP + Glycerol-3-phosphate → PPi + CDPglycerol in the cytosol. CTP:sn-glycerol-3-phosphate cytidylyltransferase (EC 2.7.7.39), no gene assigned.
- H2O + Glycerophosphoethanolamine → Aminoethanol + H+ + Glycerol-3-phosphate in the cytosol. sn-Glycero-3-phosphoethanolamine glycerophosphohydrolase (EC 3.1.4.2, 3.1.4.46), encoded by WP_087180611.1.

Genes: WP_087182392.1, WP_087180611.1